Nucleotide salvage pathway in Bacillus subtilis subsp subtilis 6051 HGW
Subsystem of AGORA2 Bacillus subtilis subsp subtilis 6051 HGW, a genome-scale metabolic model of Bacillus subtilis subsp subtilis 6051 HGW, version 2.01. It holds 4 reactions and 4 genes.

1. Adenine Phosphoribosyltransferase, EC 2.4.2.7, 2.4.2.8
   Adenine + 5-Phospho-alpha-D-ribose 1-diphosphate → AMP + Diphosphate  (cytosol)
   Genes: BSU6051_RS14255

2. Guanine Phosphoribosyltransferase, EC 2.4.2.22, 2.4.2.7, 2.4.2.8
   Guanine + 5-Phospho-alpha-D-ribose 1-diphosphate → GMP + Diphosphate  (cytosol)
   Genes: BSU6051_RS00405

3. Hypoxanthine Phosphoribosyltransferase (Hypoxanthine), EC 2.4.2.8
   Hypoxanthine + 5-Phospho-alpha-D-ribose 1-diphosphate → IMP + Diphosphate  (cytosol)
   Genes: BSU6051_RS00405

4. uracil phosphoribosyltransferase, EC 2.4.2.9
   5-Phospho-alpha-D-ribose 1-diphosphate + uracil → Diphosphate + UMP  (cytosol)
   Genes: (BSU6051_RS08210 or BSU6051_RS19060) and BSU6051_RS08210